Degradation of aromatic compounds - Stutzerimonas decontaminans
KEGG pathway pstu01220
Organism: Stutzerimonas decontaminans (Prokaryotes > Bacteria > other Gammaproteobacteria > Stutzerimonas)
The steps and any description are KEGG's general ones. This genome's genes are matched to them by orthology.
Class: Pathway map

Microorganisms are known to be capable of degrading diverse chemical substances including man-made chemicals in the environment that are mostly aromatic compounds. This diagram illustrates combination patterns of reaction modules for biodegradation of aromatic compounds, consisting of three main types of ring dihydroxylation modules, followed by meta- or ortho-cleavage modules, together with an optional preprocessing module for converting methyl group to carboxyl group on the aromatic ring.

## Catechol meta-cleavage, catechol => acetyl-CoA / 4-methylcatechol => propanoyl-CoA (module M00569, complete in this genome)
(1) Catechol => 2-Hydroxymuconate semialdehyde. Catechol + Oxygen <=> 2-Hydroxymuconate semialdehyde (R00816, EC 1.13.11.2). Catalysed by catechol 2,3-dioxygenase: UIB01_22725.
(2) 2-Hydroxymuconate semialdehyde => 2-Hydroxymuconate. 2-Hydroxymuconate semialdehyde + NAD+ + H2O <=> 2-Hydroxymuconate + NADH + H+ (R02762, EC 1.2.1.85). Catalysed by aminomuconate-semialdehyde/2-hydroxymuconate-6-semialdehyde dehydrogenase: UIB01_22730.
(3) 2-Hydroxymuconate <=> gamma-Oxalocrotonate (R03966, EC 5.3.2.6). Catalysed by 4-oxalocrotonate tautomerase: UIB01_22760.
(4) gamma-Oxalocrotonate => 2-Hydroxy-2,4-pentadienoate. gamma-Oxalocrotonate <=> 2-Hydroxy-2,4-pentadienoate + CO2 (R02602, EC 4.1.1.77). Catalysed by 2-oxo-3-hexenedioate decarboxylase: UIB01_22755.
  Alternative to steps 2-4: 2-Hydroxymuconate semialdehyde => 2-Hydroxy-2,4-pentadienoate. 2-Hydroxy-2,4-pentadienoate + Formate <=> 2-Hydroxymuconate semialdehyde + H2O (R02604, EC 3.7.1.9). Catalysed by 2-hydroxymuconate-semialdehyde hydrolase: UIB01_22735.
(5) 2-Hydroxy-2,4-pentadienoate => 4-Hydroxy-2-oxopentanoate. 2-Hydroxy-2,4-pentadienoate + H2O <=> 4-Hydroxy-2-oxopentanoate (R02601, EC 4.2.1.80). Catalysed by 2-oxopent-4-enoate/cis-2-oxohex-4-enoate hydratase: UIB01_22740.
(6) 4-Hydroxy-2-oxopentanoate => Pyruvate + Acetaldehyde. Acetaldehyde + Pyruvate <=> 4-Hydroxy-2-oxopentanoate (R00750, EC 4.1.3.39). Catalysed by 4-hydroxy-2-oxovalerate/4-hydroxy-2-oxohexanoate aldolase: UIB01_22750.
(7) Acetaldehyde => Acetyl-CoA. Acetaldehyde + CoA + NAD+ <=> Acetyl-CoA + NADH + H+ (R00228, EC 1.2.1.10). Catalysed by acetaldehyde/propanal dehydrogenase: UIB01_22745.
(8) New starting compound: 4-Methylcatechol => 2-Hydroxy-5-methyl-cis,cis-muconic semialdehyde. 4-Methylcatechol + Oxygen <=> 2-Hydroxy-5-methyl-cis,cis-muconic semialdehyde (R05295, EC 1.13.11.2). Catalysed by catechol 2,3-dioxygenase: UIB01_22725.
(9) 2-Hydroxy-5-methyl-cis,cis-muconic semialdehyde => 2-Hydroxy-5-methyl-cis,cis-muconate. 2-Hydroxy-5-methyl-cis,cis-muconic semialdehyde + NAD+ + H2O <=> 2-Hydroxy-5-methyl-cis,cis-muconate + NADH + H+ (R05353, EC 1.2.1.85). Catalysed by aminomuconate-semialdehyde/2-hydroxymuconate-6-semialdehyde dehydrogenase: UIB01_22730.
(10) 2-Hydroxy-5-methyl-cis,cis-muconate <=> 2-Oxo-5-methyl-cis-muconate (R05389, EC 5.3.2.6). Catalysed by 4-oxalocrotonate tautomerase: UIB01_22760.
(11) 2-Oxo-5-methyl-cis-muconate => 2-Hydroxy-cis-hex-2,4-dienoate. 2-Oxo-5-methyl-cis-muconate <=> 2-Hydroxy-cis-hex-2,4-dienoate + CO2 (R05374, EC 4.1.1.77). Catalysed by 2-oxo-3-hexenedioate decarboxylase: UIB01_22755.
  Alternative to steps 9-11: 2-Hydroxy-5-methyl-cis,cis-muconic semialdehyde => 2-Hydroxy-cis-hex-2,4-dienoate. 2-Hydroxy-5-methyl-cis,cis-muconic semialdehyde + H2O <=> Formate + 2-Hydroxy-cis-hex-2,4-dienoate (R05865, EC 3.7.1.9). Catalysed by 2-hydroxymuconate-semialdehyde hydrolase: UIB01_22735.
(12) 2-Hydroxy-cis-hex-2,4-dienoate => 4-Hydroxy-2-oxohexanoic acid. 2-Hydroxy-cis-hex-2,4-dienoate + H2O <=> 4-Hydroxy-2-oxohexanoic acid (R05864, EC 4.2.1.132). Catalysed by 2-oxopent-4-enoate/cis-2-oxohex-4-enoate hydratase: UIB01_22740.
(13) 4-Hydroxy-2-oxohexanoic acid => Pyruvate + Propanal. Propanal + Pyruvate <=> 4-Hydroxy-2-oxohexanoic acid (R05298, EC 4.1.3.43). Catalysed by 4-hydroxy-2-oxovalerate/4-hydroxy-2-oxohexanoate aldolase: UIB01_22750.
(14) Propanal => Propanoyl-CoA. Propanal + NAD+ + CoA <=> Propanoyl-CoA + NADH + H+ (R09097, EC 1.2.1.87). Catalysed by acetaldehyde/propanal dehydrogenase: UIB01_22745.

## Benzoate degradation, benzoate => catechol / methylbenzoate => methylcatechol (module M00551, complete in this genome)
(1) Benzoate => (1R,6S)-1,6-Dihydroxycyclohexa-2,4-diene-1-carboxylate. Benzoate + NADH + H+ + Oxygen <=> (1R,6S)-1,6-Dihydroxycyclohexa-2,4-diene-1-carboxylate + NAD+ (R05621, EC 1.14.12.10). Catalysed by benzoate/toluate 1,2-dioxygenase subunit alpha: UIB01_13645; benzoate/toluate 1,2-dioxygenase subunit beta: UIB01_13640; benzoate/toluate 1,2-dioxygenase reductase component: UIB01_13635.
(2) (1R,6S)-1,6-Dihydroxycyclohexa-2,4-diene-1-carboxylate => Catechol. (1R,6S)-1,6-Dihydroxycyclohexa-2,4-diene-1-carboxylate + NAD+ <=> Catechol + NADH + CO2 + H+ (R00813, EC 1.3.1.25). Catalysed by dihydroxycyclohexadiene carboxylate dehydrogenase: benD (UIB01_13630).
(3) New starting compound: Toluate => cis-1,2-Dihydroxy-4-methylcyclohexa-3,5-diene-1-carboxylate. Toluate + Oxygen + NADH + H+ <=> cis-1,2-Dihydroxy-4-methylcyclohexa-3,5-diene-1-carboxylate + NAD+ (R05290, EC 1.14.12.-). Catalysed by benzoate/toluate 1,2-dioxygenase subunit alpha: UIB01_13645; benzoate/toluate 1,2-dioxygenase subunit beta: UIB01_13640; benzoate/toluate 1,2-dioxygenase reductase component: UIB01_13635.
(4) cis-1,2-Dihydroxy-4-methylcyclohexa-3,5-diene-1-carboxylate => 4-Methylcatechol. cis-1,2-Dihydroxy-4-methylcyclohexa-3,5-diene-1-carboxylate + NAD+ <=> 4-Methylcatechol + CO2 + NADH + H+ (R05292, EC 1.3.1.67). Catalysed by dihydroxycyclohexadiene carboxylate dehydrogenase: benD.
(5) New starting compound: o-Toluate => 1,2-Dihydroxy-6-methylcyclohexa-3,5-dienecarboxylate. o-Toluate + Oxygen + NADH + H+ <=> 1,2-Dihydroxy-6-methylcyclohexa-3,5-dienecarboxylate + NAD+ (R05428, EC 1.14.12.-). Catalysed by benzoate/toluate 1,2-dioxygenase subunit alpha: UIB01_13645; benzoate/toluate 1,2-dioxygenase subunit beta: UIB01_13640; benzoate/toluate 1,2-dioxygenase reductase component: UIB01_13635.
(6) 1,2-Dihydroxy-6-methylcyclohexa-3,5-dienecarboxylate => 2,3-Dihydroxytoluene. 1,2-Dihydroxy-6-methylcyclohexa-3,5-dienecarboxylate + NAD+ <=> 2,3-Dihydroxytoluene + NADH + CO2 + H+ (R05314, EC 1.3.1.68). Catalysed by dihydroxycyclohexadiene carboxylate dehydrogenase: benD.
(7) New starting compound: m-Methylbenzoate => 1,6-Dihydroxy-5-methylcyclohexa-2,4-dienecarboxylate. m-Methylbenzoate + NADH + Oxygen + H+ <=> 1,6-Dihydroxy-5-methylcyclohexa-2,4-dienecarboxylate + NAD+ (R05665, EC 1.14.12.-). Catalysed by benzoate/toluate 1,2-dioxygenase subunit alpha: UIB01_13645; benzoate/toluate 1,2-dioxygenase subunit beta: UIB01_13640; benzoate/toluate 1,2-dioxygenase reductase component: UIB01_13635.
(8) 1,6-Dihydroxy-5-methylcyclohexa-2,4-dienecarboxylate => 2,3-Dihydroxytoluene. 1,6-Dihydroxy-5-methylcyclohexa-2,4-dienecarboxylate + NAD+ <=> 2,3-Dihydroxytoluene + CO2 + NADH + H+ (R05309, EC 1.3.1.-). Catalysed by dihydroxycyclohexadiene carboxylate dehydrogenase: benD.

## Naphthalene degradation, naphthalene => salicylate (module M00534, complete in this genome)
(1) Naphthalene => cis-1,2-Dihydronaphthalene-1,2-diol. Naphthalene + Oxygen + NADH + H+ <=> cis-1,2-Dihydronaphthalene-1,2-diol + NAD+ (R02968, EC 1.14.12.12). Catalysed by naphthalene 1,2-dioxygenase ferredoxin component: UIB01_22620; naphthalene 1,2-dioxygenase subunit alpha: UIB01_22625; naphthalene 1,2-dioxygenase subunit beta: UIB01_22630; naphthalene 1,2-dioxygenase ferredoxin reductase component: UIB01_22615.
(2) cis-1,2-Dihydronaphthalene-1,2-diol => Naphthalene-1,2-diol. cis-1,2-Dihydronaphthalene-1,2-diol + NAD+ <=> Naphthalene-1,2-diol + NADH + H+ (R04115, EC 1.3.1.29). Catalysed by cis-1,2-dihydro-1,2-dihydroxynaphthalene/dibenzothiophene dihydrodiol dehydrogenase: UIB01_22635.
(3) Naphthalene-1,2-diol => 2-Hydroxychromene-2-carboxylate. Naphthalene-1,2-diol + Oxygen <=> 2-Hydroxychromene-2-carboxylate (R04117, EC 1.13.11.56). Catalysed by 1,2-dihydroxynaphthalene dioxygenase: UIB01_22645.
(4) 2-Hydroxychromene-2-carboxylate => trans-o-Hydroxybenzylidenepyruvate. trans-o-Hydroxybenzylidenepyruvate <=> 2-Hydroxychromene-2-carboxylate (R05137, EC 5.99.1.4). Catalysed by 2-hydroxychromene-2-carboxylate isomerase: UIB01_22655.
(5) trans-o-Hydroxybenzylidenepyruvate => Salicylaldehyde. Salicylaldehyde + Pyruvate <=> trans-o-Hydroxybenzylidenepyruvate + H2O (R05136, EC 4.1.2.45). Catalysed by trans-o-hydroxybenzylidenepyruvate hydratase-aldolase: UIB01_22650.
(6) Salicylaldehyde => Salicylate. Salicylaldehyde + NAD+ + H2O <=> Salicylate + NADH + H+ (R02941, EC 1.2.1.65). Catalysed by salicylaldehyde dehydrogenase: UIB01_22640.

## Catechol ortho-cleavage, catechol => 3-oxoadipate (module M00568, complete in this genome)
(1) Catechol => cis,cis-Muconate. Catechol + Oxygen <=> cis,cis-Muconate (R00817, EC 1.13.11.1). Catalysed by catechol 1,2-dioxygenase: UIB01_13610.
(2) cis,cis-Muconate <=> (S)-5-Oxo-2,5-dihydrofuran-2-acetate (R06989, EC 5.5.1.1). Catalysed by muconate cycloisomerase: UIB01_13620.
(3) (S)-5-Oxo-2,5-dihydrofuran-2-acetate <=> 2-Oxo-2,3-dihydrofuran-5-acetate (R06990, EC 5.3.3.4). Catalysed by muconolactone D-isomerase: UIB01_13615.
(4) 2-Oxo-2,3-dihydrofuran-5-acetate => 3-Oxoadipate. 2-Oxo-2,3-dihydrofuran-5-acetate + H2O <=> 3-Oxoadipate (R02991, EC 3.1.1.24). Catalysed by 3-oxoadipate enol-lactonase: UIB01_15880.

## Further reactions
  4-Methylcatechol => 3-Methyl-cis,cis-hexadienedioate. 4-Methylcatechol + Oxygen <=> 3-Methyl-cis,cis-hexadienedioate (R05299, EC 1.13.11.1). Catalysed by catechol 1,2-dioxygenase: UIB01_13610.
  3-Methyl-cis,cis-hexadienedioate <=> 3-Methylmuconolactone (R09229, EC 5.5.1.1). Catalysed by muconate cycloisomerase: UIB01_13620.
  Toluate => cis-1,2-Dihydroxy-4-methylcyclohexa-3,5-diene-1-carboxylate. Toluate + Oxygen + NADPH + H+ <=> cis-1,2-Dihydroxy-4-methylcyclohexa-3,5-diene-1-carboxylate + NADP+ (R05291, EC 1.14.12.-). Catalysed by benzoate/toluate 1,2-dioxygenase subunit alpha: UIB01_13645; benzoate/toluate 1,2-dioxygenase subunit beta: UIB01_13640; benzoate/toluate 1,2-dioxygenase reductase component: UIB01_13635.
  cis-1,2-Dihydroxy-4-methylcyclohexa-3,5-diene-1-carboxylate => 4-Methylcatechol. cis-1,2-Dihydroxy-4-methylcyclohexa-3,5-diene-1-carboxylate + NADP+ <=> 4-Methylcatechol + CO2 + NADPH + H+ (R05293, EC 1.3.1.67). Catalysed by dihydroxycyclohexadiene carboxylate dehydrogenase: benD.
  2-Carboxy-2,5-dihydro-5-oxofuran-2-acetate => 2-Oxo-2,3-dihydrofuran-5-acetate. 2-Carboxy-2,5-dihydro-5-oxofuran-2-acetate <=> 2-Oxo-2,3-dihydrofuran-5-acetate + CO2 (R03470, EC 4.1.1.44). Catalysed by 4-carboxymuconolactone decarboxylase: UIB01_04125, UIB01_06505.
  Benzoate => (1R,6S)-1,6-Dihydroxycyclohexa-2,4-diene-1-carboxylate. Benzoate + NADPH + H+ + Oxygen <=> (1R,6S)-1,6-Dihydroxycyclohexa-2,4-diene-1-carboxylate + NADP+ (R05622, EC 1.14.12.10). Catalysed by benzoate/toluate 1,2-dioxygenase subunit alpha: UIB01_13645; benzoate/toluate 1,2-dioxygenase subunit beta: UIB01_13640; benzoate/toluate 1,2-dioxygenase reductase component: UIB01_13635.
  2,3-Dihydroxytoluene => 2-Hydroxy-6-keto-2,4-heptadienoate. 2,3-Dihydroxytoluene + Oxygen <=> 2-Hydroxy-6-keto-2,4-heptadienoate (R04089, EC 1.13.11.2). Catalysed by catechol 2,3-dioxygenase: UIB01_22725.
  Salicylate => Catechol. Salicylate + Oxygen + NADH + H+ <=> Catechol + CO2 + NAD+ + H2O (R00818, EC 1.14.13.1). Catalysed by salicylate hydroxylase: UIB01_22720.
  Phenol => 4-Hydroxybenzoate. 4-Hydroxybenzoate <=> Phenol + CO2 (R01238, EC 4.1.1.61). Catalysed by flavin prenyltransferase: UIB01_02840.
  3-Vinylcatechol => 2-Hydroxy-6-oxoocta-2,4,7-trienoate. 3-Vinylcatechol + Oxygen <=> 2-Hydroxy-6-oxoocta-2,4,7-trienoate (R05404, EC 1.13.11.2). Catalysed by catechol 2,3-dioxygenase: UIB01_22725.
  2-Hydroxy-6-oxoocta-2,4,7-trienoate => Acrylic acid + 2-Hydroxy-2,4-pentadienoate. 2-Hydroxy-6-oxoocta-2,4,7-trienoate + H2O <=> 2-Hydroxy-2,4-pentadienoate + Acrylic acid (R05362, EC 3.7.1.9). Catalysed by 2-hydroxymuconate-semialdehyde hydrolase: UIB01_22735.
  1-Hydroxy-2-naphthoate => Naphthalene-1,2-diol. 1-Hydroxy-2-naphthoate + NADH + H+ + Oxygen <=> Naphthalene-1,2-diol + CO2 + NAD+ + H2O (R05632, EC 1.14.13.1). Catalysed by salicylate hydroxylase: UIB01_22720.
  1-Methylnaphthalene => cis-1,2-Dihydroxy-1,2-dihydro-8-methylnaphthalene. 1-Methylnaphthalene + Oxygen + NADH + H+ <=> cis-1,2-Dihydroxy-1,2-dihydro-8-methylnaphthalene + NAD+ (R06909, EC 1.14.12.12). Catalysed by naphthalene 1,2-dioxygenase ferredoxin component: UIB01_22620; naphthalene 1,2-dioxygenase subunit alpha: UIB01_22625; naphthalene 1,2-dioxygenase subunit beta: UIB01_22630; naphthalene 1,2-dioxygenase ferredoxin reductase component: UIB01_22615.
  cis-1,2-Dihydroxy-1,2-dihydro-8-methylnaphthalene => 1,2-Dihydroxy-8-methylnaphthalene. cis-1,2-Dihydroxy-1,2-dihydro-8-methylnaphthalene + NAD+ <=> 1,2-Dihydroxy-8-methylnaphthalene + NADH + H+ (R06910, EC 1.3.1.29). Catalysed by cis-1,2-dihydro-1,2-dihydroxynaphthalene/dibenzothiophene dihydrodiol dehydrogenase: UIB01_22635.
  3-Methylsalicylate => 2,3-Dihydroxytoluene. 3-Methylsalicylate + Oxygen + NADH + H+ <=> 2,3-Dihydroxytoluene + NAD+ + CO2 + H2O (R06915, EC 1.14.13.1). Catalysed by salicylate hydroxylase: UIB01_22720.
  1-Hydroxymethylnaphthalene => 1-Naphthaldehyde. 1-Hydroxymethylnaphthalene + NAD+ <=> 1-Naphthaldehyde + NADH + H+ (R06917, EC 1.1.1.1). Catalysed by S-(hydroxymethyl)glutathione dehydrogenase / alcohol dehydrogenase: UIB01_14240; alcohol dehydrogenase, propanol-preferring: UIB01_03815, UIB01_21940.
  (2-Naphthyl)methanol => 2-Naphthaldehyde. (2-Naphthyl)methanol + NAD+ <=> 2-Naphthaldehyde + NADH + H+ (R06927, EC 1.1.1.1). Catalysed by S-(hydroxymethyl)glutathione dehydrogenase / alcohol dehydrogenase: UIB01_14240; alcohol dehydrogenase, propanol-preferring: UIB01_03815, UIB01_21940.
  Nitrobenzene => Catechol. Nitrobenzene + Oxygen + NADH + H+ <=> Catechol + Nitrite + NAD+ (R07706, EC 1.14.12.23). Catalysed by naphthalene 1,2-dioxygenase ferredoxin component: UIB01_22620; naphthalene 1,2-dioxygenase subunit alpha: UIB01_22625; naphthalene 1,2-dioxygenase subunit beta: UIB01_22630; naphthalene 1,2-dioxygenase ferredoxin reductase component: UIB01_22615.
  2-Fluorobenzoate => 6-Fluorocyclohexadiene-cis,cis-1,2-diol-1-carboxylate. 2-Fluorobenzoate + NADH + H+ + Oxygen <=> 6-Fluorocyclohexadiene-cis,cis-1,2-diol-1-carboxylate + NAD+ (R08101, EC 1.14.12.10). Catalysed by benzoate/toluate 1,2-dioxygenase subunit alpha: UIB01_13645; benzoate/toluate 1,2-dioxygenase subunit beta: UIB01_13640; benzoate/toluate 1,2-dioxygenase reductase component: UIB01_13635.
  3-Fluorobenzoate => 5-Fluorocyclohexadiene-cis,cis-1,2-diol-1-carboxylate. 3-Fluorobenzoate + NADH + H+ + Oxygen <=> 5-Fluorocyclohexadiene-cis,cis-1,2-diol-1-carboxylate + NAD+ (R08109, EC 1.14.12.10). Catalysed by benzoate/toluate 1,2-dioxygenase subunit alpha: UIB01_13645; benzoate/toluate 1,2-dioxygenase subunit beta: UIB01_13640; benzoate/toluate 1,2-dioxygenase reductase component: UIB01_13635.
  5-Fluorocyclohexadiene-cis,cis-1,2-diol-1-carboxylate => 4-Fluorocatechol. 5-Fluorocyclohexadiene-cis,cis-1,2-diol-1-carboxylate + NAD+ <=> 4-Fluorocatechol + NADH + CO2 + H+ (R08112, EC 1.3.1.25). Catalysed by dihydroxycyclohexadiene carboxylate dehydrogenase: benD.
  4-Fluorobenzoate => 4-Fluorocyclohexadiene-cis,cis-1,2-diol-1-carboxylate. 4-Fluorobenzoate + NADH + H+ + Oxygen <=> 4-Fluorocyclohexadiene-cis,cis-1,2-diol-1-carboxylate + NAD+ (R08110, EC 1.14.12.10). Catalysed by benzoate/toluate 1,2-dioxygenase subunit alpha: UIB01_13645; benzoate/toluate 1,2-dioxygenase subunit beta: UIB01_13640; benzoate/toluate 1,2-dioxygenase reductase component: UIB01_13635.
  4-Fluorocyclohexadiene-cis,cis-1,2-diol-1-carboxylate => 4-Fluorocatechol. 4-Fluorocyclohexadiene-cis,cis-1,2-diol-1-carboxylate + NAD+ <=> 4-Fluorocatechol + NADH + CO2 + H+ (R08113, EC 1.3.1.25). Catalysed by dihydroxycyclohexadiene carboxylate dehydrogenase: benD.
  2,4-Dinitrotoluene => 4-Methyl-5-nitrocatechol. 2,4-Dinitrotoluene + NADH + Oxygen + H+ <=> 4-Methyl-5-nitrocatechol + NAD+ + Nitrite (R09233, EC 1.14.12.24). Catalysed by naphthalene 1,2-dioxygenase ferredoxin component: UIB01_22620; naphthalene 1,2-dioxygenase subunit alpha: UIB01_22625; naphthalene 1,2-dioxygenase subunit beta: UIB01_22630; naphthalene 1,2-dioxygenase ferredoxin reductase component: UIB01_22615.

## Modules complete in this genome
  Naphthalene degradation, naphthalene => salicylate (M00534)
  Benzoate degradation, benzoate => catechol / methylbenzoate => methylcatechol (M00551)
  Catechol ortho-cleavage, catechol => 3-oxoadipate (M00568)
  Catechol meta-cleavage, catechol => acetyl-CoA / 4-methylcatechol => propanoyl-CoA (M00569)
